A KEGG organism pathway
Organism: Agarivorans sp. QJM3NY_29 (Prokaryotes > Bacteria > other Gammaproteobacteria > Agarivorans)
The steps and any description are KEGG's general ones. This genome's genes are matched to them by orthology.
Only part of this genome's gene assignments is listed here.

Reactions
  Nitrogen => Ammonia. 16 ATP + Nitrogen + 8 Reduced ferredoxin + 8 H+ + 16 H2O <=> 16 Orthophosphate + 16 ADP + 8 Oxidized ferredoxin + 2 Ammonia + Hydrogen (R05185, EC 1.18.6.1). Catalysed by nitrogenase iron protein NifH: nifH (ACRRS0_20105).

Name of this pathway: Nitrogen cycle - Agarivorans sp. QJM3NY_29
KEGG pathway agaq01310
Class: Pathway map

This map is essentially the same as map00910 Nitrogen metabolism, but an emphasis here is how chemical compounds are transformed as a biogeochemical cycle and how different microorganisms are involved in specific transformation processes represented by KEGG module M numbers. They include: nitrogen fixation of converting atmospheric nitrogen to ammonia by diazotrophs, such as Rhizobium and Klebsiella, nitrification or oxidation of ammonia to nitrite and nitrate by denitrifying bacteria, such as Nitrosospira, denitrification or reduction of nitrate ultimately to molecular nitrogen by denitrifying bacteria, such as Pseudomonas, dissimilatory nitrate reduction from nitrate to ammonia by many bacteria including Enterobacteria, and annamox or anaerobic ammonium oxidation for conversion of nitrite and ammonium ion directly to molecular nitrogen by certain Planctomycetota. In the nitrogen cycle, eukaryotes are involved only in the energy-consuming assimilatory nitrate reduction. More details of organism groups responsible for each transformation step can be viewed from Taxonomy mapping.
